alkane biosynthesis I in an organism or community that the file does not name
Subsystem of akk_GCF_026072915.1 (Zhangjyfree/fast-mic-manuscript), a genome-scale metabolic model of an organism or community that the file does not name. It holds 4 reactions and 1 gene.

1. myristate-[acyl-carrier-protein] ligase (rxn08014_c0), EC 6.2.1.20
   ATP + ACP + Myristic acid -> PPi + H+ + AMP + Myristoyl-ACP  (cytosol)
   Genes: NZ_AP025943_1_2142

2. laurate-[acyl-carrier-protein] ligase (rxn08020_c0), EC 6.2.1.20
   ATP + ACP + ddca -> PPi + H+ + AMP + Dodecanoyl-ACP  (cytosol)
   Genes: NZ_AP025943_1_2142

3. acyl-[acyl-carrier-protein] synthetase  (n-C10:0) (rxn08021_c0), EC 6.2.1.20
   ATP + ACP + Decanoate -> PPi + H+ + AMP + Decanoyl-ACP  (cytosol)
   Genes: NZ_AP025943_1_2142

4. acyl-[acyl-carrier-protein] synthetase  (n-C8:0) (rxn08022_c0), EC 6.2.1.20
   ATP + ACP + octanoate -> PPi + H+ + AMP + Octanoyl-ACP  (cytosol)
   Genes: NZ_AP025943_1_2142